AGORA2 Pseudomonas aeruginosa LCT PA102: Fatty acid synthesis (part 2 of 2)
Organism: Pseudomonas aeruginosa LCT PA102
143 reactions and 64 genes.
Reactions are grouped by the subsystem they have in other AGORA2 strains.

- ATP + CoA + Hexadecanoate (n-C16:0) → AMP + Palmitoyl-CoA (n-C16:0CoA) + Diphosphate in the cytoplasm. C160 Fatty Acid Activation (EC 6.2.1.3), encoded by WP_003091643.1 or W7O_RS0103840 or W7O_RS0125075 or W7O_RS0127180 or W7O_RS0125070 or WP_016852487.1 or W7O_RS0121920 or W7O_RS0130675 or W7O_RS0129105 or W7O_RS0130795 or W7O_RS0129965 or W7O_RS0130790 or W7O_RS0100610 or WP_016852616.1.
- FAD + Palmitoyl-CoA (n-C16:0CoA) ⇌ FADH2 + trans-Hexadec-2-enoyl-CoA in the cytoplasm. acyl-CoA dehydrogenase (hexadecanoyl-CoA) (EC 1.3.3.6, 1.3.8.7, 1.3.8.8), encoded by W7O_RS0131610.
- H+ + trans-Hexadec-2-enoyl-CoA + NADH → NAD+ + Palmitoyl-CoA (n-C16:0CoA) in the cytoplasm. acyl-CoA dehydrogenase (hexadecanoyl-CoA), irreversible (EC 1.3.8.7, 1.3.8.8), encoded by W7O_RS0129040 or W7O_RS0104495 or W7O_RS0101750 or W7O_RS0131170 or W7O_RS0127580.
- (S)-3-Hydroxyhexadecanoyl-CoA ⇌ H2O + trans-Hexadec-2-enoyl-CoA in the cytoplasm. 3-hydroxyacyl-CoA dehydratase (3-hydroxyhexadecanoyl-CoA) (EC 4.2.1.17), encoded by WP_003101155.1 or W7O_RS0126550 or WP_003085498.1 or WP_003087759.1 or WP_003086299.1 or WP_009876204.1 or WP_003116159.1 or W7O_RS0113515 or W7O_RS0127865 or WP_003104155.1 or WP_003117497.1 or WP_003114421.1 or WP_003087972.1 or WP_003120788.1 or W7O_RS0127445 or WP_003091874.1 or W7O_RS0109995 or WP_003143706.1 or W7O_RS0124385 or W7O_RS0114650.
- ATP + CoA + Hexadecenoate (n-C16:1) ⇌ AMP + Hexadecenoyl-CoA (n-C16:1CoA) + Diphosphate in the cytoplasm. Fatty-Acid- Coenzyme A Ligase (Hexadecenoate), encoded by WP_016852616.1 or W7O_RS0129965 or W7O_RS0130790 or W7O_RS0100610 or W7O_RS0121920 or W7O_RS0130675 or W7O_RS0129105 or W7O_RS0130795 or WP_016852487.1 or W7O_RS0125070 or W7O_RS0127180 or W7O_RS0103840 or W7O_RS0125075 or WP_003091643.1.
- ATP + CoA + octadecanoate (n-C18:0) → AMP + Diphosphate + Stearoyl-CoA (n-C18:0CoA) in the cytoplasm. C180 Fatty Acid Activation (EC 6.2.1.3), encoded by WP_016852616.1 or W7O_RS0129965 or W7O_RS0130790 or W7O_RS0100610 or W7O_RS0129105 or W7O_RS0130675 or W7O_RS0121920 or W7O_RS0130795 or WP_016852487.1 or W7O_RS0125070 or W7O_RS0127180 or W7O_RS0125075 or W7O_RS0103840 or WP_003091643.1.
- ATP + CoA + octadecenoate (n-C18:1) → AMP + Octadecenoyl-CoA (n-C18:1CoA) + Diphosphate in the cytoplasm. C181 Fatty Acid Activation (EC 6.2.1.3), encoded by WP_016852616.1 or W7O_RS0100610 or W7O_RS0129965 or W7O_RS0130790 or W7O_RS0130795 or W7O_RS0129105 or W7O_RS0130675 or W7O_RS0121920 or WP_016852487.1 or W7O_RS0125070 or W7O_RS0127180 or W7O_RS0125075 or W7O_RS0103840 or WP_003091643.1.
- ATP + CoA + Fatty acid (Anteiso-C15:0) ⇌ fa4coa,Anteiso-C15:0 CoA Anteisopentadecanoyl-CoA + AMP + Diphosphate in the cytoplasm. fatty-acid--CoA ligase (ANTEISO15) (EC 6.2.1.3), encoded by WP_003091643.1 or W7O_RS0103840 or W7O_RS0125075 or W7O_RS0127180 or W7O_RS0125070 or WP_016852487.1 or W7O_RS0130795 or W7O_RS0129105 or W7O_RS0130675 or W7O_RS0121920 or W7O_RS0100610 or W7O_RS0130790 or W7O_RS0129965 or WP_016852616.1.
- ATP + CoA + Fatty acid (Anteiso-C17:0) ⇌ fa12coa,Anteiso-C17:0 CoA Anteisoheptadecanoyl-CoA + AMP + Diphosphate in the cytoplasm. fatty-acid--CoA ligase (ANTEISO17) (EC 6.2.1.3), encoded by W7O_RS0103840 or W7O_RS0125075 or WP_003091643.1 or W7O_RS0125070 or W7O_RS0127180 or W7O_RS0130675 or W7O_RS0121920 or W7O_RS0129105 or W7O_RS0130795 or WP_016852487.1 or WP_016852616.1 or W7O_RS0129965 or W7O_RS0130790 or W7O_RS0100610.
- ATP + CoA + Fatty acid (Iso-C14:0) ⇌ AMP + fa1coa,Iso-C14:0 CoA Isotetradecanoyl-CoA + Diphosphate in the cytoplasm. fatty-acid--CoA ligase (ISO14) (EC 6.2.1.3), encoded by W7O_RS0127180 or W7O_RS0125070 or WP_003091643.1 or W7O_RS0125075 or W7O_RS0103840 or W7O_RS0100610 or W7O_RS0129965 or W7O_RS0130790 or WP_016852616.1 or WP_016852487.1 or W7O_RS0130795 or W7O_RS0130675 or W7O_RS0129105 or W7O_RS0121920.
- ATP + CoA + Fatty acid (Iso-C15:0) ⇌ AMP + fa3coa,Iso-C15:0 CoA Isopentadecanoyl-CoA + Diphosphate in the cytoplasm. fatty-acid--CoA ligase (ISO15) (EC 6.2.1.3), encoded by WP_016852487.1 or W7O_RS0130795 or W7O_RS0121920 or W7O_RS0130675 or W7O_RS0129105 or W7O_RS0100610 or W7O_RS0130790 or W7O_RS0129965 or WP_016852616.1 or WP_003091643.1 or W7O_RS0103840 or W7O_RS0125075 or W7O_RS0127180 or W7O_RS0125070.
- ATP + CoA + Fatty acid (iso-C16:0) ⇌ AMP + fa6coa,Iso-C16:0 CoA Isohexadecanoyl-CoA + Diphosphate in the cytoplasm. fatty-acid--CoA ligase (ISO16) (EC 6.2.1.3), encoded by W7O_RS0103840 or W7O_RS0125075 or WP_003091643.1 or W7O_RS0125070 or W7O_RS0127180 or W7O_RS0130675 or W7O_RS0129105 or W7O_RS0121920 or W7O_RS0130795 or WP_016852487.1 or WP_016852616.1 or W7O_RS0130790 or W7O_RS0129965 or W7O_RS0100610.
- ATP + CoA + Fatty acid (Iso-C17:0) ⇌ AMP + fa11coa, Iso-C17:0 CoA Isoheptadecanoyl-CoA + Diphosphate in the cytoplasm. fatty-acid--CoA ligase (ISO17) (EC 6.2.1.3), encoded by W7O_RS0121920 or W7O_RS0130675 or W7O_RS0129105 or W7O_RS0130795 or WP_016852487.1 or WP_016852616.1 or W7O_RS0129965 or W7O_RS0130790 or W7O_RS0100610 or W7O_RS0103840 or W7O_RS0125075 or WP_003091643.1 or W7O_RS0125070 or W7O_RS0127180.
- ATP + CoA + Isobutyrate, 2-Methylpropanoate → AMP + isobutyryl-CoA(4-) + Diphosphate in the cytoplasm. fatty-acid-CoA ligase (isobutyrate) (EC 6.2.1.3), no gene assigned.
- ATP + CoA + Isovalerate, 3-Methylbutanoate → AMP + Isovaleryl-CoA + Diphosphate in the cytoplasm. fatty-acid-CoA ligase (isovalerate) (EC 6.2.1.3), no gene assigned.
- Acetoacetyl-CoA + H+ + NADH ⇌ (S)-3-hydroxybutanoyl-CoA(4-) + NAD+ in the cytoplasm. 3-hydroxyacyl-CoA dehydrogenase (acetoacetyl-CoA) (EC 1.1.1.35), encoded by ((W7O_RS0103225 or W7O_RS0108690) and (W7O_RS0126550 or WP_003140029.1 or W7O_RS0103225 or W7O_RS0129980 or WP_016851769.1 or W7O_RS0103785 or WP_003100061.1 or WP_003123194.1 or WP_016852575.1 or W7O_RS0114650 or W7O_RS0115645)) or WP_003100061.1 or W7O_RS0103785 or WP_016851769.1 or W7O_RS0129980 or WP_003140029.1 or W7O_RS0126550 or W7O_RS0103225 or W7O_RS0115645 or WP_016852575.1 or W7O_RS0114650 or WP_003123194.1.
- (S)-3-hydroxybutanoyl-CoA(4-) ⇌ crotonoyl-CoA(4-) + H2O in the cytoplasm. 3-hydroxyacyl-CoA dehydratase (3-hydroxybutanoyl-CoA) (EC 4.2.1.17), encoded by WP_003101155.1 or WP_003085498.1 or W7O_RS0126550 or WP_003086299.1 or WP_003087759.1 or WP_009876204.1 or WP_003116159.1 or W7O_RS0127865 or W7O_RS0113515 or WP_003104155.1 or WP_003117497.1 or WP_003114421.1 or WP_003087972.1 or WP_003120788.1 or W7O_RS0127445 or WP_003091874.1 or W7O_RS0109995 or WP_003143706.1 or W7O_RS0124385 or W7O_RS0114650.
- 3-Oxohexanoyl-CoA + H+ + NADH ⇌ (S)-3-Hydroxyhexanoyl-CoA + NAD+ in the cytoplasm. 3-hydroxyacyl-CoA dehydrogenase (3-oxohexanoyl-CoA) (EC 1.1.1.35), encoded by ((W7O_RS0108690 or W7O_RS0103225) and (WP_003100061.1 or W7O_RS0103785 or WP_016851769.1 or W7O_RS0129980 or W7O_RS0103225 or WP_003140029.1 or W7O_RS0126550 or W7O_RS0115645 or W7O_RS0114650 or WP_016852575.1 or WP_003123194.1)) or WP_016852575.1 or W7O_RS0114650 or WP_003123194.1 or W7O_RS0115645 or W7O_RS0129980 or WP_003140029.1 or W7O_RS0126550 or W7O_RS0103225 or WP_003100061.1 or W7O_RS0103785 or WP_016851769.1.
- 3-Oxooctanoyl-CoA + H+ + NADH ⇌ (S)-3-Hydroxyoctanoyl-CoA + NAD+ in the cytoplasm. 3-hydroxyacyl-CoA dehydrogenase (3-oxooctanoyl-CoA) (EC 1.1.1.35), encoded by ((WP_003140029.1 or W7O_RS0126550 or W7O_RS0103225 or W7O_RS0129980 or WP_016851769.1 or W7O_RS0103785 or WP_003100061.1 or WP_003123194.1 or WP_016852575.1 or W7O_RS0114650 or W7O_RS0115645) and (W7O_RS0108690 or W7O_RS0103225)) or W7O_RS0103785 or WP_016851769.1 or WP_003100061.1 or W7O_RS0129980 or W7O_RS0126550 or WP_003140029.1 or W7O_RS0103225 or W7O_RS0115645 or WP_003123194.1 or WP_016852575.1 or W7O_RS0114650.
- (S)-3-Hydroxyoctanoyl-CoA ⇌ H2O + trans-Oct-2-enoyl-CoA in the cytoplasm. 3-hydroxyacyl-CoA dehydratase (3-hydroxyoctanoyl-CoA) (EC 4.2.1.17), encoded by WP_003143706.1 or W7O_RS0109995 or WP_003091874.1 or W7O_RS0114650 or W7O_RS0124385 or WP_003087972.1 or WP_003114421.1 or WP_003117497.1 or WP_003104155.1 or W7O_RS0127445 or WP_003120788.1 or WP_003116159.1 or WP_009876204.1 or W7O_RS0113515 or W7O_RS0127865 or WP_003101155.1 or WP_003086299.1 or WP_003087759.1 or WP_003085498.1 or W7O_RS0126550.
- FAD + Octanoyl-CoA (n-C8:0CoA) ⇌ FADH2 + trans-Oct-2-enoyl-CoA in the cytoplasm. acyl-CoA dehydrogenase (octanoyl-CoA) (EC 1.3.3.6, 1.3.8.7, 1.3.8.8), encoded by W7O_RS0131610.
- H+ + NADH + trans-Oct-2-enoyl-CoA → NAD+ + Octanoyl-CoA (n-C8:0CoA) in the cytoplasm. acyl-CoA dehydrogenase (octanoyl-CoA), reversed (EC 1.3.8.7, 1.3.8.8), encoded by W7O_RS0127580 or W7O_RS0129040 or W7O_RS0104495 or W7O_RS0101750 or W7O_RS0131170.
- 3-Oxodecanoyl-CoA + H+ + NADH ⇌ (S)-3-Hydroxydecanoyl-CoA + NAD+ in the cytoplasm. 3-hydroxyacyl-CoA dehydrogenase (3-oxodecanoyl-CoA) (EC 1.1.1.35), encoded by ((W7O_RS0108690 or W7O_RS0103225) and (WP_003140029.1 or W7O_RS0126550 or W7O_RS0103225 or W7O_RS0129980 or WP_003100061.1 or WP_016851769.1 or W7O_RS0103785 or WP_016852575.1 or W7O_RS0114650 or WP_003123194.1 or W7O_RS0115645)) or W7O_RS0115645 or WP_003123194.1 or WP_016852575.1 or W7O_RS0114650 or WP_016851769.1 or W7O_RS0103785 or WP_003100061.1 or WP_003140029.1 or W7O_RS0126550 or W7O_RS0103225 or W7O_RS0129980.
- (S)-3-Hydroxydecanoyl-CoA ⇌ trans-Dec-2-enoyl-CoA + H2O in the cytoplasm. 3-hydroxyacyl-CoA dehydratase (3-hydroxydecanoyl-CoA) (EC 4.2.1.17), encoded by W7O_RS0126550 or WP_003085498.1 or WP_003087759.1 or WP_003086299.1 or WP_003101155.1 or W7O_RS0113515 or W7O_RS0127865 or WP_009876204.1 or WP_003116159.1 or WP_003120788.1 or W7O_RS0127445 or WP_003104155.1 or WP_003117497.1 or WP_003087972.1 or WP_003114421.1 or W7O_RS0114650 or W7O_RS0124385 or WP_003091874.1 or WP_003143706.1 or W7O_RS0109995.
- Decanoyl-CoA (n-C10:0CoA) + FAD ⇌ trans-Dec-2-enoyl-CoA + FADH2 in the cytoplasm. acyl-CoA dehydrogenase (decanoyl-CoA) (EC 1.3.99.3), encoded by W7O_RS0131610.
- trans-Dec-2-enoyl-CoA + H+ + NADH → Decanoyl-CoA (n-C10:0CoA) + NAD+ in the cytoplasm. acyl-CoA dehydrogenase (decanoyl-CoA), reversed (EC 1.3.8.7, 1.3.8.8), encoded by W7O_RS0127580 or W7O_RS0131170 or W7O_RS0129040 or W7O_RS0104495 or W7O_RS0101750.
- 3-Oxododecanoyl-CoA + H+ + NADH ⇌ (S)-3-Hydroxydodecanoyl-CoA + NAD+ in the cytoplasm. 3-hydroxyacyl-CoA dehydrogenase (3-oxododecanoyl-CoA) (EC 1.1.1.35), encoded by ((W7O_RS0103225 or W7O_RS0108690) and (WP_003100061.1 or WP_016851769.1 or W7O_RS0103785 or W7O_RS0126550 or WP_003140029.1 or W7O_RS0103225 or W7O_RS0129980 or W7O_RS0115645 or W7O_RS0114650 or WP_016852575.1 or WP_003123194.1)) or W7O_RS0114650 or WP_016852575.1 or WP_003123194.1 or W7O_RS0115645 or W7O_RS0126550 or WP_003140029.1 or W7O_RS0103225 or W7O_RS0129980 or WP_003100061.1 or WP_016851769.1 or W7O_RS0103785.
- (S)-3-Hydroxydodecanoyl-CoA ⇌ trans-Dodec-2-enoyl-CoA + H2O in the cytoplasm. 3-hydroxyacyl-CoA dehydratase (3-hydroxydodecanoyl-CoA) (EC 4.2.1.17), encoded by WP_003085498.1 or W7O_RS0126550 or WP_003086299.1 or WP_003087759.1 or WP_003101155.1 or W7O_RS0127865 or W7O_RS0113515 or WP_009876204.1 or WP_003116159.1 or WP_003120788.1 or W7O_RS0127445 or WP_003104155.1 or WP_003117497.1 or WP_003087972.1 or WP_003114421.1 or W7O_RS0114650 or W7O_RS0124385 or WP_003091874.1 or W7O_RS0109995 or WP_003143706.1.
- Dodecanoyl-CoA (n-C12:0CoA) + FAD ⇌ trans-Dodec-2-enoyl-CoA + FADH2 in the cytoplasm. acyl-CoA dehydrogenase (dodecanoyl-CoA) (EC 1.3.3.6, 1.3.8.7, 1.3.8.8), encoded by W7O_RS0131610.
- trans-Dodec-2-enoyl-CoA + H+ + NADH → Dodecanoyl-CoA (n-C12:0CoA) + NAD+ in the cytoplasm. acyl-CoA dehydrogenase (dodecanoyl-CoA), reversed (EC 1.3.8.7, 1.3.8.8), encoded by W7O_RS0129040 or W7O_RS0104495 or W7O_RS0101750 or W7O_RS0131170 or W7O_RS0127580.
- 3-Oxotetradecanoyl-CoA + H+ + NADH ⇌ (S)-3-Hydroxytetradecanoyl-CoA + NAD+ in the cytoplasm. 3-hydroxyacyl-CoA dehydrogenase (3-oxotetradecanoyl-CoA) (EC 1.1.1.35), encoded by ((W7O_RS0103225 or W7O_RS0108690) and (W7O_RS0115645 or WP_003123194.1 or WP_016852575.1 or W7O_RS0114650 or W7O_RS0103785 or WP_016851769.1 or WP_003100061.1 or W7O_RS0129980 or WP_003140029.1 or W7O_RS0126550 or W7O_RS0103225)) or W7O_RS0103785 or WP_016851769.1 or WP_003100061.1 or W7O_RS0129980 or WP_003140029.1 or W7O_RS0126550 or W7O_RS0103225 or W7O_RS0115645 or WP_003123194.1 or WP_016852575.1 or W7O_RS0114650.
- 3-oxopalmitoyl-CoA(4-) + H+ + NADH ⇌ (S)-3-Hydroxyhexadecanoyl-CoA + NAD+ in the cytoplasm. 3-hydroxyacyl-CoA dehydrogenase (3-oxohexadecanoyl-CoA) (EC 1.1.1.35), encoded by ((W7O_RS0114650 or WP_016852575.1 or WP_003123194.1 or W7O_RS0115645 or W7O_RS0129980 or W7O_RS0126550 or WP_003140029.1 or W7O_RS0103225 or WP_003100061.1 or W7O_RS0103785 or WP_016851769.1) and (W7O_RS0103225 or W7O_RS0108690)) or WP_003100061.1 or W7O_RS0103785 or WP_016851769.1 or W7O_RS0129980 or WP_003140029.1 or W7O_RS0126550 or W7O_RS0103225 or W7O_RS0115645 or W7O_RS0114650 or WP_016852575.1 or WP_003123194.1.
- (3S)-3-Hydroxyadipyl-CoA + NAD+ → H+ + NADH + 3-Oxoadipyl-CoA in the cytoplasm. 3-hydroxyadipyl-CoA dehydrogenase (NADH) (EC 1.1.1.35), encoded by ((W7O_RS0108690 or W7O_RS0103225) and (W7O_RS0115645 or WP_003123194.1 or WP_016852575.1 or W7O_RS0114650 or W7O_RS0103785 or WP_016851769.1 or WP_003100061.1 or W7O_RS0129980 or WP_003140029.1 or W7O_RS0126550 or W7O_RS0103225)) or WP_003140029.1 or W7O_RS0126550 or W7O_RS0103225 or W7O_RS0129980 or WP_016851769.1 or W7O_RS0103785 or WP_003100061.1 or WP_003123194.1 or W7O_RS0114650 or WP_016852575.1 or W7O_RS0115645.
- Acetyl-ACP + H+ + Malonyl-[acyl-carrier protein] → acyl carrier protein + Acetoacetyl-ACP + CO2 in the cytoplasm. beta-ketoacyl-ACP synthase (EC 2.3.1.41), encoded by ((W7O_RS0126805 or W7O_RS0114575) and (W7O_RS0125150 or W7O_RS0124890 or W7O_RS0106755)) or W7O_RS0103880 or WP_024082598.1 or WP_003111059.1.
- Acetoacetyl-ACP + H+ + NADPH ⇌ (3R)-3-Hydroxyacyl-[acyl-carrier protein] + NADP+ in the cytoplasm. 3-oxoacyl-[acyl-carrier-protein] reductase (n-C4:0) (EC 1.1.1.100), encoded by W7O_RS0112515 or W7O_RS0126795 or W7O_RS0106750 or W7O_RS0129335.
- (3R)-3-Hydroxyacyl-[acyl-carrier protein] → But-2-enoyl-[acyl-carrier protein] + H2O in the cytoplasm. 3-hydroxyacyl-[acyl-carrier-protein] dehydratase (n-C4:0) (EC 4.2.1.59), no gene assigned.
- But-2-enoyl-[acyl-carrier protein] + H+ + NADH → Butyryl-ACP (n-C4:0ACP) + NAD+ in the cytoplasm. enoyl-[acyl-carrier-protein] reductase (NADH) (n-C4:0) (EC 1.3.1.9), encoded by W7O_RS0102835.
- Butyryl-ACP (n-C4:0ACP) + H+ + Malonyl-[acyl-carrier protein] → 3-Oxohexanoyl-[acyl-carrier protein] + acyl carrier protein + CO2 in the cytoplasm. 3-oxoacyl-[acyl-carrier-protein] synthase (n-C6:0) (EC 2.3.1.41), encoded by ((W7O_RS0106755 or W7O_RS0124890 or W7O_RS0125150) and (W7O_RS0114575 or W7O_RS0126805)) or W7O_RS0103880 or WP_003111059.1 or WP_024082598.1.
- 3-Oxohexanoyl-[acyl-carrier protein] + H+ + NADPH ⇌ (R)-3-Hydroxyhexanoyl-[acyl-carrier protein] + NADP+ in the cytoplasm. 3-oxoacyl-[acyl-carrier-protein] reductase (n-C6:0) (EC 1.1.1.100), encoded by W7O_RS0112515 or W7O_RS0126795 or W7O_RS0106750 or W7O_RS0129335.
- (R)-3-Hydroxyhexanoyl-[acyl-carrier protein] → H2O + trans-Hex-2-enoyl-[acyl-carrier protein] in the cytoplasm. 3-hydroxyacyl-[acyl-carrier-protein] dehydratase (n-C6:0) (EC 4.2.1.59), no gene assigned.
- H+ + NADH + trans-Hex-2-enoyl-[acyl-carrier protein] → Hexanoyl-ACP (n-C6:0ACP) + NAD+ in the cytoplasm. enoyl-[acyl-carrier-protein] reductase (NADH) (n-C6:0) (EC 1.3.1.9), encoded by W7O_RS0102835.
- H+ + Hexanoyl-ACP (n-C6:0ACP) + Malonyl-[acyl-carrier protein] → 3-Oxooctanoyl-[acyl-carrier protein] + acyl carrier protein + CO2 in the cytoplasm. 3-oxoacyl-[acyl-carrier-protein] synthase (n-C8:0) (EC 2.3.1.41), encoded by ((W7O_RS0114575 or W7O_RS0126805) and (W7O_RS0124890 or W7O_RS0125150 or W7O_RS0106755)) or W7O_RS0103880 or WP_024082598.1 or WP_003111059.1.
- 3-Oxooctanoyl-[acyl-carrier protein] + H+ + NADPH ⇌ (R)-3-Hydroxyoctanoyl-[acyl-carrier protein] + NADP+ in the cytoplasm. 3-oxoacyl-[acyl-carrier-protein] reductase (n-C8:0) (EC 1.1.1.100), encoded by W7O_RS0106750 or W7O_RS0129335 or W7O_RS0112515 or W7O_RS0126795.
- (R)-3-Hydroxyoctanoyl-[acyl-carrier protein] → H2O + trans-Oct-2-enoyl-[acyl-carrier protein] in the cytoplasm. 3-hydroxyacyl-[acyl-carrier-protein] dehydratase (n-C8:0) (EC 4.2.1.59), no gene assigned.
- H+ + NADH + trans-Oct-2-enoyl-[acyl-carrier protein] → NAD+ + Octanoyl-ACP (n-C8:0ACP) in the cytoplasm. enoyl-[acyl-carrier-protein] reductase (NADH) (n-C8:0) (EC 1.3.1.9), encoded by W7O_RS0102835.
- H+ + Malonyl-[acyl-carrier protein] + Octanoyl-ACP (n-C8:0ACP) → 3-Oxodecanoyl-[acyl-carrier protein] + acyl carrier protein + CO2 in the cytoplasm. 3-oxoacyl-[acyl-carrier-protein] synthase (n-C10:0) (EC 2.3.1.41), encoded by ((W7O_RS0106755 or W7O_RS0125150 or W7O_RS0124890) and (W7O_RS0114575 or W7O_RS0126805)) or W7O_RS0103880 or WP_003111059.1 or WP_024082598.1.
- 3-Oxodecanoyl-[acyl-carrier protein] + H+ + NADPH ⇌ (R)-3-Hydroxydecanoyl-[acyl-carrier protein] + NADP+ in the cytoplasm. 3-oxoacyl-[acyl-carrier-protein] reductase (n-C10:0) (EC 1.1.1.100), encoded by W7O_RS0126795 or W7O_RS0112515 or W7O_RS0129335 or W7O_RS0106750.
- (R)-3-Hydroxydecanoyl-[acyl-carrier protein] → H2O + trans-Dec-2-enoyl-[acyl-carrier protein] in the cytoplasm. 3-hydroxyacyl-[acyl-carrier-protein] dehydratase (n-C10:0) (EC 4.2.1.59), no gene assigned.
- H+ + NADH + trans-Dec-2-enoyl-[acyl-carrier protein] → Decanoyl-ACP (n-C10:0ACP) + NAD+ in the cytoplasm. enoyl-[acyl-carrier-protein] reductase (NADH) (n-C10:0) (EC 1.3.1.9), encoded by W7O_RS0102835.
- Decanoyl-ACP (n-C10:0ACP) + H+ + Malonyl-[acyl-carrier protein] → 3-Oxododecanoyl-[acyl-carrier protein] + acyl carrier protein + CO2 in the cytoplasm. 3-oxoacyl-[acyl-carrier-protein] synthase (n-C12:0) (EC 2.3.1.41), encoded by ((W7O_RS0124890 or W7O_RS0125150 or W7O_RS0106755) and (W7O_RS0114575 or W7O_RS0126805)) or W7O_RS0103880 or WP_003111059.1 or WP_024082598.1.
- 3-Oxododecanoyl-[acyl-carrier protein] + H+ + NADPH ⇌ (R)-3-Hydroxydodecanoyl-[acyl-carrier protein] + NADP+ in the cytoplasm. 3-oxoacyl-[acyl-carrier-protein] reductase (n-C12:0) (EC 1.1.1.100), encoded by W7O_RS0126795 or W7O_RS0112515 or W7O_RS0106750 or W7O_RS0129335.
- (R)-3-Hydroxydodecanoyl-[acyl-carrier protein] → H2O + trans-Dodec-2-enoyl-[acyl-carrier protein] in the cytoplasm. 3-hydroxyacyl-[acyl-carrier-protein] dehydratase (n-C12:0) (EC 4.2.1.59), no gene assigned.
- H+ + NADH + trans-Dodec-2-enoyl-[acyl-carrier protein] → Dodecanoyl-ACP (n-C12:0ACP) + NAD+ in the cytoplasm. enoyl-[acyl-carrier-protein] reductase (NADH) (n-C12:0) (EC 1.3.1.9), encoded by W7O_RS0102835.
- Dodecanoyl-ACP (n-C12:0ACP) + H+ + Malonyl-[acyl-carrier protein] → 3-Oxotetradecanoyl-[acyl-carrier protein] + acyl carrier protein + CO2 in the cytoplasm. 3-oxoacyl-[acyl-carrier-protein] synthase (n-C14:0) (EC 2.3.1.41), encoded by ((W7O_RS0124890 or W7O_RS0125150 or W7O_RS0106755) and (W7O_RS0126805 or W7O_RS0114575)) or W7O_RS0103880 or WP_003111059.1 or WP_024082598.1.
- 3-Oxotetradecanoyl-[acyl-carrier protein] + H+ + NADPH ⇌ (R)-3-Hydroxytetradecanoyl-[acyl-carrier protein] + NADP+ in the cytoplasm. 3-oxoacyl-[acyl-carrier-protein] reductase (n-C14:0) (EC 1.1.1.100), encoded by W7O_RS0106750 or W7O_RS0129335 or W7O_RS0126795 or W7O_RS0112515.
- (R)-3-Hydroxytetradecanoyl-[acyl-carrier protein] → H2O + trans-Tetradec-2-enoyl-[acyl-carrier protein] in the cytoplasm. 3-hydroxyacyl-[acyl-carrier-protein] dehydratase (n-C14:0) (EC 4.2.1.59), no gene assigned.
- H+ + NADH + trans-Tetradec-2-enoyl-[acyl-carrier protein] → Myristoyl-ACP (n-C14:0ACP) + NAD+ in the cytoplasm. enoyl-[acyl-carrier-protein] reductase (NADH) (n-C14:0) (EC 1.3.1.9), encoded by W7O_RS0102835.
- H+ + Malonyl-[acyl-carrier protein] + Myristoyl-ACP (n-C14:0ACP) → 3-Oxohexadecanoyl-[acyl-carrier protein] + acyl carrier protein + CO2 in the cytoplasm. 3-oxoacyl-[acyl-carrier-protein] synthase (n-C16:0) (EC 2.3.1.41), encoded by ((W7O_RS0114575 or W7O_RS0126805) and (W7O_RS0124890 or W7O_RS0125150 or W7O_RS0106755)) or W7O_RS0103880 or WP_003111059.1 or WP_024082598.1.
- 3-Oxohexadecanoyl-[acyl-carrier protein] + H+ + NADPH ⇌ R-3-hydroxypalmitoyl-[acyl-carrier protein] + NADP+ in the cytoplasm. 3-oxoacyl-[acyl-carrier-protein] reductase (n-C16:0) (EC 1.1.1.100), encoded by W7O_RS0129335 or W7O_RS0106750 or W7O_RS0112515 or W7O_RS0126795.
- docosanoylcoa + H2O ⇌ CoA + Behenic acid + H+ in the cytoplasm. Palmitoyl Coenzyme A Hydrolase, encoded by W7O_RS0123460.
- H2O + tetracosanoyl-CoA (n-C24:0CoA) ⇌ CoA + H+ + lignocerate in the cytoplasm. Palmitoyl Coenzyme A Hydrolase (EC 3.1.2.2), encoded by W7O_RS0123460.
- H2O + nervonyl coenzyme A ⇌ CoA + H+ + nervonate in the cytoplasm. RE3237, encoded by W7O_RS0123460.
- 11-cis-eicosenoyl-CoA + H2O ⇌ Eicosenoic acid + CoA + H+ in the cytoplasm. RE3238, encoded by W7O_RS0123460.
- cis-13-docosenoyl-CoA + H2O ⇌ CoA + docosenoic acid (C22:1) + H+ in the cytoplasm. RE3239, encoded by W7O_RS0123460.